Pathway: Sulfur cycle - Aggregatibacter aphrophilus NJ8700
KEGG pathway aap01320
Organism: Aggregatibacter aphrophilus NJ8700 (Prokaryotes > Bacteria > other Gammaproteobacteria > Aggregatibacter)
Genes are placed on KEGG's reference pathway by orthology. The organism may not use every step.
Class: Pathway map

[Reactions]
  Sulfite => Hydrogen sulfide. Hydrogen sulfide + 3 NADP+ + 3 H2O <=> Sulfite + 3 NADPH + 3 H+ (R00858, EC 1.8.1.2). Catalysed by sulfite reductase (NADPH) flavoprotein alpha-component: NT05HA_2053.
  Hydrogen sulfide => L-Cysteine. O-Acetyl-L-serine + Hydrogen sulfide <=> L-Cysteine + Acetate (R00897, EC 2.5.1.47). Catalysed by cysteine synthase: NT05HA_2334.

[Modules complete in this genome]
  Cysteine biosynthesis, serine => cysteine (M00021)
